One subsystem of bin_016 (David-Lee86/min-com-choc), a genome-scale metabolic model of an organism or community that the file does not name: 11 reactions and 5 genes.

1. RXN-22700
   L-cysteine + a [TusA]-L-cysteine → L-alanine + a [TusA sulfur-carrier protein]-S-sulfanyl-L-cysteine  (cytosol)
   Genes: (bin_016_contig33_48600_49745_-) or (bin_016_contig19_12364_13527_-)

2. aldose 1-epimerase
   a [TusA sulfur-carrier protein]-S-sulfanyl-L-cysteine + a [TusD]-L-cysteine → a [TusA]-L-cysteine + a [TusD sulfur-carrier protein]-S-sulfanyl-L-cysteine  (cytosol)

3. RXN-18708
   a [TusD sulfur-carrier protein]-S-sulfanyl-L-cysteine + a [TusE sulfur carrier protein]-L-cysteine → a [TusD]-L-cysteine + a [TusE sulfur carrier protein]-S-sulfanylcysteine  (cytosol)

4. RXN-22699
   a [TusE sulfur carrier protein]-S-sulfanylcysteine + a [tRNA-uridine 2-sulfurtransferase]-L-cysteine → a [tRNA-uridine 2-sulfurtransferase]-S-sulfanyl-L-cysteine + a [TusE sulfur carrier protein]-L-cysteine  (cytosol)

5. RXN0-2023
   a uridine34 in tRNA + a [tRNA-uridine 2-sulfurtransferase]-S-sulfanyl-L-cysteine + ATP + a reduced two electron carrier → a 2-thiouridine34 in tRNA + a [tRNA-uridine 2-sulfurtransferase]-L-cysteine + AMP + diphosphate + an oxidized electron carrier + H+  (cytosol)
   Genes: (bin_016_contig19_11279_11572_-) or (bin_016_contig19_10782_11282_-) or (bin_016_contig19_11505_11915_-)

6. RXN-18710
   a 2-thiouridine34 in tRNA + GTP + a 5,10-methylenetetrahydrofolate + glycine + H2O + an oxidized electron carrier → a 5-carboxymethylaminomethyl-2-thiouridine34 in tRNA + GDP + phosphate + a 7,8-dihydrofolate + 2 H+ + a reduced two electron carrier  (cytosol)

7. RXN0-7081
   a 5-carboxymethylaminomethyl-2-thiouridine34 in tRNA + H2O + FAD + 2 H+ → a 5-(aminomethyl)-2-thiouridine34 in tRNA + glyoxylate + FADH2  (cytosol)

8. tRNA (5-methylaminomethyl-2-thiouridylate)-methyltransferase
   S-adenosyl-L-methionine + a 5-(aminomethyl)-2-thiouridine34 in tRNA → S-adenosyl-L-homocysteine + a 5-[(methylamino)methyl]-2-thiouridine34 in tRNA + H+  (cytosol)

9. RXN-20755
   geranyl diphosphate + a 5-[(methylamino)methyl]-2-thiouridine34 in tRNA → a 5-methylaminomethyl-2-(S-geranyl)thiouridine34 in tRNA + diphosphate  (cytosol)

10. RXN-20756
   selenophosphate + a 5-methylaminomethyl-2-(S-geranyl)thiouridine34 in tRNA → a 5-methylaminomethyl-2-(Se-phospho)selenouridine34 in tRNA + (2E)-3,7-dimethylocta-2,6-diene-1-thiol  (cytosol)

11. RXN-20757
   a 5-methylaminomethyl-2-(Se-phospho)selenouridine34 in tRNA + H2O → a 5-methylaminomethyl-2-selenouridine34 in tRNA + phosphate  (cytosol)

Subsystem: tRNA-uridine 2-thiolation and selenation (bacteria)